Cardiolipin Biosynthesis CL(i-13:0/a-15:0/a-21:0/a-13:0) (SMP0055659, PW056576)

Organism: Homo sapiens
Category: Disease

Description
Cardiolipin (CL) is an important component of the inner mitochondrial membrane where it constitutes about 20% of the total lipid composition. It is essential for the optimal function of numerous enzymes that are involved in mitochondrial energy metabolism. (Wikipedia) Cardiolipin biosynthesis occurs mainly in the mitochondria, but there also exists an alternative synthesis route for CDP-diacylglycerol that takes place in the endoplasmic reticulum. This second route may supplement this pathway. All membrane-localized enzymes are coloured dark green in the image. First, dihydroxyacetone phosphate (or glycerone phosphate) from glycolysis is used by the cytosolic enzyme glycerol-3-phosphate dehydrogenase [NAD(+)] to synthesize sn-glycerol 3-phosphate. Second, the mitochondrial outer membrane enzyme glycerol-3-phosphate acyltransferase esterifies an acyl-group to the sn-1 position of sn-glycerol 3-phosphate to form 1-acyl-sn-glycerol 3-phosphate (lysophosphatidic acid or LPA). Third, the enzyme 1-acyl-sn-glycerol-3-phosphate acyltransferase converts LPA into phosphatidic acid (PA or 1,2-diacyl-sn-glycerol 3-phosphate) by esterifying an acyl-group to the sn-2 position of the glycerol backbone. PA is then transferred to the inner mitochondrial membrane to continue cardiolipin synthesis. Fourth, magnesium-dependent phosphatidate cytidylyltransferase catalyzes the conversion of PA into CDP-diacylglycerol. Fifth, CDP-diacylglycerol--glycerol-3-phosphate 3-phosphatidyltransferase synthesizes phosphatidylglycerophosphate (PGP). Sixth, phosphatidylglycerophosphatase and protein-tyrosine phosphatase dephosphorylates PGP to form phosphatidylglycerol (PG). Last, cardiolipin synthase catalyzes the synthesis of cardiolipin by transferring a phosphatidyl group from a second CDP-diacylglycerol to PG. It requires a divalent metal cation cofactor. Newly synthesized cardiolipins undergo remodeling, a process carried out by the enzyme tafazzin. A mutated tafazzin gene disrupts this post-synthetic remodeling and causes Barth syndrome (BTHS), an X-linked human disease (PMID: 16973164). BTHS patients seem to lack acyl specificity and consequently, many potential cardiolipin species can exist (PMID: 16226238).

Proteins
Phosphatidate cytidylyltransferase 2 (CDS2, O95674); Cardiolipin synthase (CRLS1, Q9UJA2); CDP-diacylglycerol--glycerol-3-phosphate 3-phosphatidyltransferase, mitochondrial (PGS1, Q32NB8); Glycerol-3-phosphate acyltransferase 1, mitochondrial (GPAM, Q9HCL2); Glycerol-3-phosphate dehydrogenase [NAD(+)], cytoplasmic (GPD1, P21695); Phosphatidylglycerophosphatase and protein-tyrosine phosphatase 1 (PTPMT1, Q8WUK0); 1-acyl-sn-glycerol-3-phosphate acyltransferase epsilon (AGPAT5, Q9NUQ2)

Metabolites
Anteisopentadecanoyl-CoA; CDP-DG(a-21:0/a-13:0); CDP-DG(i-13:0/a-15:0); CL(i-13:0/a-15:0/a-21:0/a-13:0); Coenzyme A; Cytidine monophosphate; Cytidine triphosphate; Dihydroxyacetone phosphate; Glycerol 3-phosphate; Hydrogen Ion; Isotridecanoyl-CoA; LPA(i-13:0/0:0); NAD; NADH; PA(i-13:0/a-15:0); PG(i-13:0/a-15:0); PGP(i-13:0/a-15:0); Phosphate; Pyrophosphate; Water

Steps
1. NADH + Dihydroxyacetone phosphate + Hydrogen Ion => NAD + Glycerol 3-phosphate; catalyst: Glycerol-3-phosphate dehydrogenase [NAD(+)], cytoplasmic (GPD1)
2. Isotridecanoyl-CoA + Glycerol 3-phosphate => Coenzyme A + LPA(i-13:0/0:0); catalyst: Glycerol-3-phosphate acyltransferase 1, mitochondrial (GPAM)
3. LPA(i-13:0/0:0) + Anteisopentadecanoyl-CoA => Coenzyme A + PA(i-13:0/a-15:0); catalyst: 1-acyl-sn-glycerol-3-phosphate acyltransferase epsilon (AGPAT5)
4. Cytidine triphosphate + PA(i-13:0/a-15:0) => CDP-DG(i-13:0/a-15:0) + Pyrophosphate; catalyst: Phosphatidate cytidylyltransferase 2 (CDS2); EC 2.7.7.41
5. CDP-DG(i-13:0/a-15:0) + Glycerol 3-phosphate => PGP(i-13:0/a-15:0) + Cytidine monophosphate; catalyst: CDP-diacylglycerol--glycerol-3-phosphate 3-phosphatidyltransferase, mitochondrial (PGS1); EC 2.7.8.5
6. PGP(i-13:0/a-15:0) + Water => PG(i-13:0/a-15:0) + Phosphate; catalyst: Phosphatidylglycerophosphatase and protein-tyrosine phosphatase 1 (PTPMT1)
7. PG(i-13:0/a-15:0) + CDP-DG(a-21:0/a-13:0) => Cytidine monophosphate + CL(i-13:0/a-15:0/a-21:0/a-13:0); catalyst: Cardiolipin synthase (CRLS1)

Linked pathways
Glycolysis via Dihydroxyacetone phosphate

References
PMID 16678169, PMID 21173190, PMID 22409430, PMID 18238778, PMID 16460752, PMID 24549054, PMID 7772607, PMID 14702039, PMID 17974005